Pathway: Biosynthesis of amino acids - Halomonas sp. H5
KEGG pathway hphz01230
Organism: Halomonas sp. H5 (Prokaryotes > Bacteria > other Gammaproteobacteria > Halomonas)
The steps and any description are KEGG's general ones. This genome's genes are matched to them by orthology.
Only part of this genome's gene assignments is listed here.
Class: Pathway map

## Lysine biosynthesis, succinyl-DAP pathway, aspartate => lysine (module M00016, complete in this genome)
1) L-Aspartate => 4-Phospho-L-aspartate. Reaction R00480.
2) 4-Phospho-L-aspartate => L-Aspartate 4-semialdehyde. L-Aspartate 4-semialdehyde + Orthophosphate + NADP+ <=> 4-Phospho-L-aspartate + NADPH + H+ (R02291, EC 1.2.1.11). Catalysed by aspartate-semialdehyde dehydrogenase: asd (ACQ1W9_07985).
3) L-Aspartate 4-semialdehyde => (2S,4S)-4-Hydroxy-2,3,4,5-tetrahydrodipicolinate. Reaction R10147.
4) (2S,4S)-4-Hydroxy-2,3,4,5-tetrahydrodipicolinate => 2,3,4,5-Tetrahydrodipicolinate. 2,3,4,5-Tetrahydrodipicolinate + NAD+ + H2O <=> (2S,4S)-4-Hydroxy-2,3,4,5-tetrahydrodipicolinate + NADH + H+ (R04198, EC 1.17.1.8). Catalysed by 4-hydroxy-tetrahydrodipicolinate reductase: dapB (ACQ1W9_01395). Alternatively: 2,3,4,5-Tetrahydrodipicolinate + NADP+ + H2O <=> (2S,4S)-4-Hydroxy-2,3,4,5-tetrahydrodipicolinate + NADPH + H+ (R04199, EC 1.17.1.8). Catalysed by 4-hydroxy-tetrahydrodipicolinate reductase: dapB.
5) 2,3,4,5-Tetrahydrodipicolinate => N-Succinyl-2-L-amino-6-oxoheptanedioate. Succinyl-CoA + 2,3,4,5-Tetrahydrodipicolinate + H2O <=> CoA + N-Succinyl-2-L-amino-6-oxoheptanedioate (R04365, EC 2.3.1.117). Catalysed by 2,3,4,5-tetrahydropyridine-2,6-dicarboxylate N-succinyltransferase: dapD (ACQ1W9_17295).
6) N-Succinyl-2-L-amino-6-oxoheptanedioate => N-Succinyl-LL-2,6-diaminoheptanedioate. Reaction R04475.
7) N-Succinyl-LL-2,6-diaminoheptanedioate => LL-2,6-Diaminoheptanedioate. N-Succinyl-LL-2,6-diaminoheptanedioate + H2O <=> Succinate + LL-2,6-Diaminoheptanedioate (R02734, EC 3.5.1.18). Catalysed by succinyl-diaminopimelate desuccinylase: dapE (ACQ1W9_17300).
8) LL-2,6-Diaminoheptanedioate <=> meso-2,6-Diaminoheptanedioate (R02735, EC 5.1.1.7). Catalysed by diaminopimelate epimerase: dapF (ACQ1W9_00960).
9) meso-2,6-Diaminoheptanedioate => L-Lysine. Reaction R00451.

## Isoleucine biosynthesis, threonine => 2-oxobutanoate => isoleucine (module M00570, complete in this genome)
1) L-Threonine => 2-Oxobutanoate. L-Threonine <=> 2-Oxobutanoate + Ammonia (R00996, EC 4.3.1.19). Catalysed by threonine dehydratase: ilvA (ACQ1W9_00095), eutB (ACQ1W9_04930).
2) 2-Oxobutanoate => (S)-2-Aceto-2-hydroxybutanoate. Pyruvate + 2-Oxobutanoate <=> (S)-2-Aceto-2-hydroxybutanoate + CO2 (R08648, EC 2.2.1.6). Catalysed by acetolactate synthase I/III small subunit: ilvN (ACQ1W9_01545).
3) (S)-2-Aceto-2-hydroxybutanoate <=> (R)-3-Hydroxy-3-methyl-2-oxopentanoate (R05069, EC 1.1.1.86). Catalysed by ketol-acid reductoisomerase: ilvC (ACQ1W9_01555).
4) (R)-3-Hydroxy-3-methyl-2-oxopentanoate => (R)-2,3-Dihydroxy-3-methylpentanoate. (R)-2,3-Dihydroxy-3-methylpentanoate + NADP+ <=> (R)-3-Hydroxy-3-methyl-2-oxopentanoate + NADPH + H+ (R05068, EC 1.1.1.86). Catalysed by ketol-acid reductoisomerase: ilvC.
5) (R)-2,3-Dihydroxy-3-methylpentanoate => (S)-3-Methyl-2-oxopentanoic acid. Reaction R05070.
6) (S)-3-Methyl-2-oxopentanoic acid <=> L-Isoleucine. Reaction R02199.

## Citrate cycle, first carbon oxidation, oxaloacetate => 2-oxoglutarate (module M00010, complete in this genome)
1) Oxaloacetate + Acetyl-CoA => Citrate. Citrate + CoA <=> Acetyl-CoA + H2O + Oxaloacetate (R00351, EC 2.3.3.5). Catalysed by 2-methylcitrate synthase: prpC (ACQ1W9_07490).
2) Citrate => Isocitrate. Citrate <=> cis-Aconitate + H2O (R01325, EC 4.2.1.3). Catalysed by aconitate hydratase 2 / 2-methylisocitrate dehydratase: acnB (ACQ1W9_09235). Then: Isocitrate <=> cis-Aconitate + H2O (R01900, EC 4.2.1.3). Catalysed by aconitate hydratase 2 / 2-methylisocitrate dehydratase: acnB. Alternatively: Citrate <=> Isocitrate (R01324, EC 4.2.1.3). Catalysed by aconitate hydratase 2 / 2-methylisocitrate dehydratase: acnB.
3) Isocitrate => 2-Oxoglutarate. Reaction R01899 then R00268 or R00267 or R00709.

## Ornithine biosynthesis, glutamate => ornithine (module M00028, partly present)
1) L-Glutamate => N-Acetyl-L-glutamate. Acetyl-CoA + L-Glutamate <=> CoA + N-Acetyl-L-glutamate (R00259, EC 2.3.1.1). Catalysed by amino-acid N-acetyltransferase: argA (ACQ1W9_16755).
2) N-Acetyl-L-glutamate => N-Acetyl-L-glutamate 5-phosphate. ATP + N-Acetyl-L-glutamate <=> ADP + N-Acetyl-L-glutamate 5-phosphate (R02649, EC 2.7.2.8). Catalysed by acetylglutamate kinase: argB (ACQ1W9_17415).
3) N-Acetyl-L-glutamate 5-phosphate => N-Acetyl-L-glutamate 5-semialdehyde. N-Acetyl-L-glutamate 5-semialdehyde + Orthophosphate + NADP+ <=> N-Acetyl-L-glutamate 5-phosphate + NADPH + H+ (R03443, EC 1.2.1.38). Catalysed by N-acetyl-gamma-glutamyl-phosphate reductase: argC (ACQ1W9_19270).
4) N-Acetyl-L-glutamate 5-semialdehyde => N-Acetylornithine. Reaction R02283.
5) N-Acetylornithine => L-Ornithine. Reaction R00669 or R02282.

## Serine biosynthesis, glycerate-3P => serine (module M00020, partly present)
1) 3-Phospho-D-glycerate <=> 3-Phosphonooxypyruvate. Reaction R01513.
2) 3-Phosphonooxypyruvate <=> O-Phospho-L-serine. O-Phospho-L-serine + 2-Oxoglutarate <=> 3-Phosphonooxypyruvate + L-Glutamate (R04173, EC 2.6.1.52). Catalysed by phosphoserine aminotransferase: serC (ACQ1W9_11445).
3) O-Phospho-L-serine => L-Serine. O-Phospho-L-serine + H2O <=> L-Serine + Orthophosphate (R00582, EC 3.1.3.3). Catalysed by phosphoserine phosphatase: serB (ACQ1W9_05710).

## Arginine biosynthesis, ornithine => arginine (module M00844, partly present)
1) Carbamoyl phosphate + L-Ornithine => L-Citrulline. Reaction R01398.
2) L-Citrulline + L-Aspartate => N-(L-Arginino)succinate. ATP + L-Citrulline + L-Aspartate <=> AMP + Diphosphate + N-(L-Arginino)succinate (R01954, EC 6.3.4.5). Catalysed by argininosuccinate synthase: ACQ1W9_08785.
3) N-(L-Arginino)succinate => L-Arginine + Fumarate. N-(L-Arginino)succinate <=> Fumarate + L-Arginine (R01086, EC 4.3.2.1). Catalysed by argininosuccinate lyase: argH (ACQ1W9_00975).

## Further reactions
- Pyruvate => (S)-2-Acetolactate. (S)-2-Acetolactate + CO2 <=> 2 Pyruvate (R00226, EC 2.2.1.6). Catalysed by acetolactate synthase I/III small subunit: ilvN.
- (S)-2-Acetolactate <=> 3-Hydroxy-3-methyl-2-oxobutanoic acid (R05071, EC 1.1.1.86). Catalysed by ketol-acid reductoisomerase: ilvC.
- 3-Hydroxy-3-methyl-2-oxobutanoic acid => (R)-2,3-Dihydroxy-3-methylbutanoate. (R)-2,3-Dihydroxy-3-methylbutanoate + NADP+ <=> 3-Hydroxy-3-methyl-2-oxobutanoic acid + NADPH + H+ (R04440, EC 1.1.1.86). Catalysed by ketol-acid reductoisomerase: ilvC.
- L-Homoserine => O-Succinyl-L-homoserine. Succinyl-CoA + L-Homoserine <=> CoA + O-Succinyl-L-homoserine (R01777, EC 2.3.1.46). Catalysed by homoserine O-acetyltransferase/O-succinyltransferase: metX (ACQ1W9_17775).
- L-Homocysteine => L-Methionine. 5-Methyltetrahydropteroyltri-L-glutamate + L-Homocysteine <=> Tetrahydropteroyltri-L-glutamate + L-Methionine (R04405, EC 2.1.1.14). Catalysed by 5-methyltetrahydropteroyltriglutamate--homocysteine methyltransferase: metE (ACQ1W9_03100).
- 2-Dehydro-3-deoxy-D-arabino-heptonate 7-phosphate => 3-Dehydroquinate. 2-Dehydro-3-deoxy-D-arabino-heptonate 7-phosphate <=> 3-Dehydroquinate + Orthophosphate (R03083, EC 4.2.3.4). Catalysed by 3-dehydroquinate synthase: aroB (ACQ1W9_17005).
- 3-Dehydroquinate => 3-Dehydroshikimate. 3-Dehydroquinate <=> 3-Dehydroshikimate + H2O (R03084, EC 4.2.1.10). Catalysed by 3-dehydroquinate dehydratase II: aroQ (ACQ1W9_02130).
- 5-O-(1-Carboxyvinyl)-3-phosphoshikimate => Chorismate. 5-O-(1-Carboxyvinyl)-3-phosphoshikimate <=> Chorismate + Orthophosphate (R01714, EC 4.2.3.5). Catalysed by chorismate synthase: aroC (ACQ1W9_07100).
- Phosphoenolpyruvate => Pyruvate. ATP + Pyruvate <=> ADP + Phosphoenolpyruvate (R00200, EC 2.7.1.40). Catalysed by pyruvate kinase: pyk (ACQ1W9_00445), pyk (ACQ1W9_11275).
- L-Methionine => S-Adenosyl-L-methionine. Orthophosphate + Diphosphate + S-Adenosyl-L-methionine <=> ATP + L-Methionine + H2O (R00177, EC 2.5.1.6). Catalysed by S-adenosylmethionine synthetase: metK (ACQ1W9_18490).
- S-Adenosyl-L-homocysteine => S-Ribosyl-L-homocysteine. S-Adenosyl-L-homocysteine + H2O <=> S-Ribosyl-L-homocysteine + Adenine (R00194, EC 3.2.2.9). Catalysed by adenosylhomocysteine nucleosidase: mtnN (ACQ1W9_09300).
- Chorismate => Anthranilate. Chorismate + Ammonia <=> Anthranilate + Pyruvate + H2O (R00985, EC 4.1.3.27). Catalysed by anthranilate synthase component I: trpE (ACQ1W9_07345); anthranilate synthase component II: ACQ1W9_07355.
- Chorismate => Anthranilate. Chorismate + L-Glutamine <=> Anthranilate + Pyruvate + L-Glutamate (R00986, EC 4.1.3.27). Catalysed by anthranilate synthase component I: trpE; anthranilate synthase component II: ACQ1W9_07355.
- D-Ribulose 5-phosphate <=> D-Ribose 5-phosphate. D-Ribose 5-phosphate <=> D-Ribulose 5-phosphate (R01056, EC 5.3.1.6). Catalysed by ribose 5-phosphate isomerase A: rpiA (ACQ1W9_00090).
- D-Fructose 1,6-bisphosphate <=> D-Glyceraldehyde 3-phosphate. D-Fructose 1,6-bisphosphate <=> Glycerone phosphate + D-Glyceraldehyde 3-phosphate (R01068, EC 4.1.2.13). Catalysed by fructose-bisphosphate aldolase, class II: fba (ACQ1W9_18520).
- L-Glutamate => L-Glutamyl 5-phosphate. ATP + L-Glutamate <=> ADP + L-Glutamyl 5-phosphate (R00239, EC 2.7.2.11). Catalysed by glutamate 5-kinase: proB (ACQ1W9_17920).
- (R)-2-Methylmalate => 2-Methylmaleate. (R)-2-Methylmalate <=> 2-Methylmaleate + H2O (R03896, EC 4.2.1.35). Catalysed by 3-isopropylmalate/(R)-2-methylmalate dehydratase small subunit: leuD (ACQ1W9_07975).
- 2-Methylmaleate => D-erythro-3-Methylmalate. 2-Methylmaleate + H2O <=> D-erythro-3-Methylmalate (R03898, EC 4.2.1.35). Catalysed by 3-isopropylmalate/(R)-2-methylmalate dehydratase small subunit: leuD.
- D-erythro-3-Methylmalate => 2-Oxobutanoate. 2-Oxobutanoate + CO2 + NADH + H+ <=> D-erythro-3-Methylmalate + NAD+ (R00994, EC 1.1.1.85). Catalysed by 3-isopropylmalate dehydrogenase: leuB (ACQ1W9_07980).
- Chorismate <=> Prephenate (R01715, EC 5.4.99.5). Catalysed by chorismate mutase / prephenate dehydratase: pheA (ACQ1W9_11440).
- Prephenate => Phenylpyruvate. Prephenate <=> Phenylpyruvate + H2O + CO2 (R01373, EC 4.2.1.51). Catalysed by chorismate mutase / prephenate dehydratase: pheA.
- L-Arogenate => L-Phenylalanine. L-Arogenate <=> L-Phenylalanine + H2O + CO2 (R00691, EC 4.2.1.51). Catalysed by chorismate mutase / prephenate dehydratase: pheA.
- alpha-Isopropylmalate => (2R,3S)-3-Isopropylmalate. (2R,3S)-3-Isopropylmalate <=> alpha-Isopropylmalate (R10170, EC 4.2.1.33). Catalysed by 3-isopropylmalate/(R)-2-methylmalate dehydratase small subunit: leuD.
- (2R,3S)-3-Isopropylmalate => 4-Methyl-2-oxopentanoate. (2R,3S)-3-Isopropylmalate + NAD+ <=> 4-Methyl-2-oxopentanoate + CO2 + NADH + H+ (R10052, EC 1.1.1.85). Catalysed by 3-isopropylmalate dehydrogenase: leuB.
- L-Glutamine => L-Glutamate. 2 L-Glutamate + NADP+ <=> L-Glutamine + 2-Oxoglutarate + NADPH + H+ (R00114, EC 1.4.1.13). Catalysed by glutamate synthase (NADPH) large chain: gltB (ACQ1W9_17000); glutamate synthase (NADPH) small chain: ACQ1W9_16995.
- L-Serine => Pyruvate. L-Serine <=> Pyruvate + Ammonia (R00220, EC 4.3.1.19). Catalysed by threonine dehydratase: ilvA, eutB.
- O-Acetyl-L-serine => S-Sulfo-L-cysteine. O-Acetyl-L-serine + Thiosulfate <=> S-Sulfo-L-cysteine + Acetate (R03132, EC 2.5.1.144). Catalysed by S-sulfo-L-cysteine synthase (O-acetyl-L-serine-dependent): cysM (ACQ1W9_12180).
- L-Histidinol => L-Histidine. L-Histidinol + 2 NAD+ + H2O <=> L-Histidine + 2 NADH + 2 H+ (R01158, EC 1.1.1.23). Catalysed by histidinol dehydrogenase: hisD (ACQ1W9_06755).

## Modules complete in this genome
- Citrate cycle, first carbon oxidation, oxaloacetate => 2-oxoglutarate (M00010)
- Pentose phosphate pathway, non-oxidative phase, fructose-6P => ribose-5P (M00007)
- Lysine biosynthesis, succinyl-DAP pathway, aspartate => lysine (M00016)
- Isoleucine biosynthesis, threonine => 2-oxobutanoate => isoleucine (M00570)
